Glyoxylate and dicarboxylate metabolism in an organism or community that the file does not name
Subsystem of lane122s000604_bin.2.o (franciscozorrilla/soil_auxo), a genome-scale metabolic model of an organism or community that the file does not name. It holds 3 reactions and 3 genes.
The model file names no subsystems; reactions are grouped by the subsystem or pathway that their identifiers have in BiGG, VMH, KEGG or MetaCyc, so a group may be only a fragment of its pathway.

1. Glycolate oxidase (GLYCTO1), EC 1.1.3.15
   Glycolate + O2 => Glyoxylate + Hydrogen peroxide  (cytosol)
   Genes: k141_316652_flag_1_multi_1_0000_len_3298_4
   Rhea 25311, 25312; KEGG R00475; MetaNetX MNXR100338

2. Glyoxylate oxidase (GLXO1)
   Glyoxylate + H2O + NAD+ => 2 H+ + NADH + Oxalate  (cytosol)
   Genes: k141_181757_flag_1_multi_1_0000_len_3049_2
   MetaNetX MNXR100304

3. Glycine oxidase (GLYO1), EC 1.4.3.19, 1.4.3.3
   Glycine + H2O + O2 => Glyoxylate + Hydrogen peroxide + Ammonium  (cytosol)
   Genes: k141_401388_flag_1_multi_2_0000_len_2515_2
   Rhea 11532, 11533; KEGG R00366; MetaNetX MNXR100352

Genes: k141_181757_flag_1_multi_1_0000_len_3049_2, k141_316652_flag_1_multi_1_0000_len_3298_4, k141_401388_flag_1_multi_2_0000_len_2515_2